One subsystem of KBase model GCF_000021325.1, a genome-scale metabolic model of Gluconacetobacter diazotrophicus PA1 5: 21 reactions and 31 genes.
The model file names no subsystems; reactions are grouped by the subsystem or pathway that their identifiers have in BiGG, VMH, KEGG or MetaCyc, so a group may be only a fragment of its pathway.

1. ATP:oxaloacetate carboxy-lyase (transphosphorylating;phosphoenolpyruvate-forming), EC 4.1.1.49
   ATP + Oxaloacetate => ADP + CO2 + Phosphoenolpyruvate  (cytosol)
   Genes: pckA [GDIA_RS06950]

2. ATP:pyruvate 2-O-phosphotransferase, EC 2.7.1.40
   ATP + Pyruvate <=> ADP + Phosphoenolpyruvate + H+  (cytosol)
   Genes: pyk [GDIA_RS10080]

3. 2-phospho-D-glycerate hydro-lyase (phosphoenolpyruvate-forming), EC 4.2.1.11
   2-Phospho-D-glycerate <=> H2O + Phosphoenolpyruvate  (cytosol)
   Genes: eno [GDIA_RS00770]

4. D-Glyceraldehyde-3-phosphate:NAD+ oxidoreductase(phosphorylating), EC 1.2.1.12, 1.2.1.59
   NAD + Phosphate + Glyceraldehyde3-phosphate <=> NADH + H+ + 1,3-Bisphospho-D-glycerate  (cytosol)
   Genes: gap [GDIA_RS02620]

5. ATP:3-phospho-D-glycerate 1-phosphotransferase, EC 2.7.2.3
   ATP + 3-Phosphoglycerate <=> ADP + 1,3-Bisphospho-D-glycerate  (cytosol)
   Genes: GDIA_RS02625

6. (S)-Lactate:NAD+ oxidoreductase, EC 1.1.1.27
   NAD + L-Lactate <=> NADH + Pyruvate + H+  (cytosol)
   Genes: GDIA_RS11955

7. pyruvate:thiamin diphosphate acetaldehydetransferase (decarboxylating), EC 1.2.4.1, 2.2.1.6, 4.1.1.1
   Pyruvate + TPP + H+ => CO2 + 2-Hydroxyethyl-ThPP  (cytosol)
   Genes: GDIA_RS11305 or (ilvB [GDIA_RS08980] and ilvN [GDIA_RS08985]) or (pdhA [GDIA_RS00830] and GDIA_RS03685 and GDIA_RS00835)

8. 2-(alpha-Hydroxyethyl)thiamine diphosphate:lipoamide, EC 1.2.4.1
   Lipoamide + 2-Hydroxyethyl-ThPP <=> TPP + S-Acetyldihydrolipoamide  (cytosol)
   Genes: pdhA [GDIA_RS00830] and GDIA_RS03685 and GDIA_RS00835

9. rxn00544, EC 4.1.1.1
   TPP + Acetaldehyde <=> 2-Hydroxyethyl-ThPP  (cytosol)
   Genes: GDIA_RS11305

10. acetyl-CoA:enzyme N6-(dihydrolipoyl)lysine S-acetyltransferase, EC 2.3.1.12
   Acetyl-CoA + Dihydrolipoamide <=> CoA + S-Acetyldihydrolipoamide  (cytosol)
   Genes: GDIA_RS00840 or GDIA_RS17635

11. D-glyceraldehyde-3-phosphate aldose-ketose-isomerase, EC 5.3.1.1
   Glyceraldehyde3-phosphate <=> Glycerone-phosphate  (cytosol)
   Genes: tpiA [GDIA_RS00795]

12. glycogen synthase (ADPGlc), EC 2.4.1.21
   ADPglucose + glycogen(n-1) <=> ADP + Glycogen  (cytosol)
   Genes: glgA [GDIA_RS07315]

13. 2-Phospho-D-glycerate 2,3-phosphomutase, EC 5.4.2.1, 5.4.2.11, 5.4.2.12
   2-Phospho-D-glycerate <=> 3-Phosphoglycerate  (cytosol)
   Genes: GDIA_RS08290 or gpmI [GDIA_RS15160]

14. Ethanol:NAD+ oxidoreductase, EC 1.1.1.1, 1.1.1.71
   NAD + Ethanol <=> NADH + H+ + Acetaldehyde  (cytosol)
   Genes: GDIA_RS03795 and adhP [GDIA_RS03545] and GDIA_RS05565 and acuI [GDIA_RS03585]

15. Acetaldehyde:NAD+ oxidoreductase, EC 1.2.1.3, 1.2.1.5
   H2O + NAD + Acetaldehyde => NADH + Acetate + 2 H+  (cytosol)
   Genes: GDIA_RS07710 and exaC [GDIA_RS06815] and exaC [GDIA_RS11965]

16. Acetate:CoA ligase (AMP-forming), EC 6.2.1.1
   ATP + CoA + Acetate <=> PPi + AMP + Acetyl-CoA + H+  (cytosol)
   Genes: GDIA_RS13225 and acs [GDIA_RS03425]

17. alpha-D-Glucose 1-phosphate 1,6-phosphomutase, EC 5.4.2.2, 5.4.2.5
   Glucose-1-phosphate <=> D-glucose-6-phosphate  (cytosol)
   Genes: pgm [GDIA_RS16230]

18. alpha-D-Glucose 6-phosphate ketol-isomerase, EC 5.1.3.15, 5.3.1.9
   D-glucose-6-phosphate <=> beta-D-Glucose 6-phosphate  (cytosol)
   Genes: GDIA_RS11850

19. beta-D-Glucose 6-phosphate ketol-isomerase, EC 5.3.1.9
   beta-D-Glucose 6-phosphate <=> D-fructose-6-phosphate  (cytosol)
   Genes: GDIA_RS11850

20. ATP:beta-D-glucose 6-phosphotransferase, EC 2.7.1.1, 2.7.1.2
   ATP + beta-D-Glucose <=> ADP + H+ + beta-D-Glucose 6-phosphate  (cytosol)
   Genes: glk [GDIA_RS17830]

21. D-glucose 1-epimerase, EC 5.1.3.3
   D-Glucose <=> beta-D-Glucose  (cytosol)
   Genes: GDIA_RS01650 and GDIA_RS05740

Subsystem: Glycolysis / Gluconeogenesis